Phenylalanine metabolism - Sphingomonas sp. MS122
KEGG pathway spms00360
Organism: Sphingomonas sp. MS122 (Prokaryotes > Bacteria > Alphaproteobacteria > Sphingomonas)
The steps and any description are KEGG's general ones. This genome's genes are matched to them by orthology.
Only part of this genome's gene assignments is listed here.
Class: Metabolism > Amino acid metabolism

## Reactions
* Phenylpyruvate <=> L-Phenylalanine. L-Phenylalanine + 2-Oxoglutarate <=> Phenylpyruvate + L-Glutamate (R00694, EC 2.6.1.9). Catalysed by histidinol-phosphate aminotransferase: hisC (ACO227_07110).
* L-Phenylalanine => 2-Phenylacetamide. L-Phenylalanine + Oxygen <=> 2-Phenylacetamide + CO2 (R00698, EC 1.11.1.21). Catalysed by catalase-peroxidase: katG (ACO227_11970).
* L-Phenylalanine => L-Tyrosine. Tetrahydrobiopterin + L-Phenylalanine + Oxygen <=> Dihydrobiopterin + L-Tyrosine + H2O (R01795, EC 1.14.16.1). Catalysed by phenylalanine-4-hydroxylase: phhA (ACO227_01110).
